cerevisiaeMod1aAccoa (notblank/Sacaromises-B-and-C): Quinone Biosynthesis
Organism: Saccharomyces cerevisiae S288C
9 reactions and 9 genes.
The model file names no subsystems; reactions are grouped by the subsystem or pathway that their identifiers have in BiGG, VMH, KEGG or MetaCyc, so a group may be only a fragment of its pathway.

1. S adenosyl L methionine3 hexaprenyl 4 5 dihydroxylate O methyltransferase  mitochondrial (3DH5HPBMTm), EC 2.1.1.114
   3 Hexaprenyl 4 5 dihydroxybenzoate + S-Adenosyl-L-methionine => 3 Hexaprenyl 4 hydroxy 5 methoxybenzoate + S-Adenosyl-L-homocysteine + H+  (mitochondria)
   Genes: COQ3 [YOL096C] and COQ4 [YDR204W] and COQ5 [YML110C] and COQ6 [YGR255C] and CAT5 [YOR125C] and COQ8 [YGL119W] and COQ9 [YLR201C]

2. 3 Hexaprenyl 4 hydroxy 5 methoxybenzoate decarboxylase  mitochondrial (3HPH5MBDCm), EC 4.1.1
   3 Hexaprenyl 4 hydroxy 5 methoxybenzoate => 2 Hexaprenyl 6 methoxyphenol + CO2  (mitochondria)

3. 2 Hexaprenyl 6 methoxyphenol monooxygenase  mitochondrial (2HP6MPMOm)
   2 Hexaprenyl 6 methoxyphenol + O2 => 2 Hexaprenyl 6 methoxy 1 4 benzoquinone + H2O  (mitochondria)
   Genes: COQ3 [YOL096C] and COQ4 [YDR204W] and COQ5 [YML110C] and COQ6 [YGR255C] and CAT5 [YOR125C] and COQ8 [YGL119W] and COQ9 [YLR201C]

4. 2 hexaprenyl 6 methoxy 1 4 benzoquinone methyltransferase  mitochondrial (2HPMBQMTm)
   2 Hexaprenyl 6 methoxy 1 4 benzoquinone + S-Adenosyl-L-methionine => 2 hexaprenyl 3 methyl 6 methoxy 1 4 benzoquinone + S-Adenosyl-L-homocysteine + H+  (mitochondria)
   Genes: COQ3 [YOL096C] and COQ4 [YDR204W] and COQ5 [YML110C] and COQ6 [YGR255C] and CAT5 [YOR125C] and COQ8 [YGL119W] and COQ9 [YLR201C]

5. 2 hexaprenyl 3 methyl 6 methoxy 1 4 benzoquinone monooxygenase  mitochondrial (2HPMMBQMOm)
   2 hexaprenyl 3 methyl 6 methoxy 1 4 benzoquinone + 0.5 O2 => 2 hexaprenyl 3 methyl 5 hydroxy 6 methoxy 1 4 benzoquinone  (mitochondria)
   Genes: COQ3 [YOL096C] and COQ4 [YDR204W] and COQ5 [YML110C] and COQ6 [YGR255C] and CAT5 [YOR125C] and COQ8 [YGL119W] and COQ9 [YLR201C]

6. 2 hexaprenyl 3 methyl 5 hydroxy 6 methoxy 1 4 benzoquinone methyltransferase  mitochondrial (2HMHMBQMTm)
   2 hexaprenyl 3 methyl 5 hydroxy 6 methoxy 1 4 benzoquinone + S-Adenosyl-L-methionine => S-Adenosyl-L-homocysteine + H+ + Ubiquinone 6  (mitochondria)
   Genes: COQ3 [YOL096C] and COQ4 [YDR204W] and COQ5 [YML110C] and COQ6 [YGR255C] and CAT5 [YOR125C] and COQ8 [YGL119W] and COQ9 [YLR201C]

7. 3 Hexaprenyl 4 5 dihydroxybenzoate hydroxylase  mitochondrial (3OPHB5Hm)
   3 Hexaprenyl 4 hydroxybenzoate + 0.5 O2 => 3 Hexaprenyl 4 5 dihydroxybenzoate  (cytosol)

8. Trans pentaprenyltranstransferase  mitochondrial (PPTTm), EC 2.5.1.-
   Isopentenyl diphosphate + All trans Pentaprenyl diphosphate => All trans Hexaprenyl diphosphate + Diphosphate  (mitochondria)
   Genes: COQ1 [YBR003W]

9. Hydroxybenzoate octaprenyltransferase  mitochondrial (HBZOPT6m), EC 2.5.1.39
   4-Hydroxybenzoate + All trans Hexaprenyl diphosphate => 3 Hexaprenyl 4 hydroxybenzoate + Diphosphate  (mitochondria)
   Genes: COQ2 [YNR041C]

Genes: COQ3, COQ4, COQ5, COQ6, CAT5, COQ8, COQ9, COQ2, COQ1